One subsystem of AGORA2 Enterococcus faecalis TX0470, a genome-scale metabolic model of Enterococcus faecalis TX0470, version 2.01: 13 reactions and 23 genes.

1. 1,4-beta-D-Glucan glucohydrolase, EC 3.2.1.21
   cellobiose + H2O => 2 D-glucose  (cytosol)
   Genes: WP_010826918.1 or HMPREF9510_RS03950 or HMPREF9510_RS04625 or HMPREF9510_RS12215 or HMPREF9510_RS03925

2. D Glucose 1 phosphate D glucose 1 phosphate 6 phosphotransferase
   2 D-Glucose 1-phosphate + H+ <=> Alpha-D-Glucose 1,6-bisphosphate + D-glucose  (cytosol)
   Genes: WP_002385349.1

3. beta-glucosidase (methyl-alpha-D-glucoside), EC 3.2.1.21
   H2O + alpha-Methyl-D-glucoside <=> D-glucose + methanol  (cytosol)
   Genes: HMPREF9510_RS03925 or HMPREF9510_RS12215 or HMPREF9510_RS04625 or WP_010826918.1 or HMPREF9510_RS03950

4. beta-glucosidase, EC 3.2.1.21
   H2O + beta-Methylglucoside <=> D-glucose + methanol  (cytosol)
   Genes: HMPREF9510_RS03925 or HMPREF9510_RS12215 or HMPREF9510_RS04625 or HMPREF9510_RS03950 or WP_010826918.1

5. Maltose phosphorylase, EC 2.4.1.8
   Maltose + phosphate <=> beta D-Glucose 1-phosphate + D-glucose  (cytosol)
   Genes: (WP_010826879.1 or HMPREF9510_RS14410) and unknown gene

6. alpha,alpha-Trehalose:orthophosphate beta-D-glucosyltransferase, EC 2.4.1.64
   phosphate + Trehalose <=> beta D-Glucose 1-phosphate + D-glucose  (cytosol)
   Genes: (HMPREF9510_RS14410 or WP_010826879.1) and unknown gene

7. Sucrose:sucrose 1F-beta-D-fructosyltransferase
   2 Sucrose <=> 1F-beta-D-Fructosylsucrose + D-glucose  (cytosol)
   Genes: HMPREF9510_RS07220 or WP_002356538.1

8. beta-fructofuranosidase, EC 3.2.1.26
   H2O + Sucrose 6-phosphate => D-Fructose + D-Glucose 6-phosphate  (cytosol)

9. trehalose 6-phosphate:phosphate b-D-glucosyltransferase, EC 2.4.1.216
   phosphate + alpha,alpha-Trehalose 6-phosphate <=> D-Glucose 1-phosphate + D-Glucose 6-phosphate  (cytosol)
   Genes: HMPREF9510_RS16875

10. 3 phospho D glyceroyl phosphate alpha D glucose 1 phosphate 6 phosphotransferase
   3-Phospho-D-glyceroyl phosphate + D-Glucose 1-phosphate => 3-Phospho-D-glycerate + Alpha-D-Glucose 1,6-bisphosphate  (cytosol)
   Genes: HMPREF9510_RS12080

11. Alpha-Glucosidase, EC 3.2.1.20
   H2O + Maltose => 2 D-glucose  (cytosol)
   Genes: (HMPREF9510_RS10165 or WP_002361733.1 or WP_002404311.1 or WP_002407465.1) or HMPREF9510_RS15630 or WP_002407814.1

12. maltose-6-phosphate hydrolase, EC 3.2.1.122
   H2O + Maltose 6-phosphate => D-Glucose 6-phosphate + D-glucose  (cytosol)

13. maltose O-acetyltransferase, EC 2.3.1.79
   Acetyl-CoA + Maltose <=> Acetyl-maltose + CoA  (cytosol)
   Genes: HMPREF9510_RS03755 or HMPREF9510_RS15495 or HMPREF9510_RS04050 or WP_002363448.1 or HMPREF9510_RS12475

Subsystem: Starch and sucrose metabolism